AGORA2 Clostridioides difficile QCD 63q42: Phenylalanine metabolism
Organism: Clostridioides difficile QCD 63q42
20 reactions and 25 genes.

1. 3-deoxy-D-arabino-heptulosonate 7-phosphate synthetase (DDPA), EC 4.1.2.15
   D-Erythrose 4-phosphate + Water + Phosphoenolpyruvate => 2-Dehydro-3-deoxy-D-arabino-heptonate 7-phosphate + hydrogenphosphate  (cytosol)
   Genes: (QAB_RS0211635 or QAB_RS21650) and unknown genes
   MetaNetX MNXR1486

2. 3-dehydroquinate synthase (DHQS), EC 4.2.3.4
   2-Dehydro-3-deoxy-D-arabino-heptonate 7-phosphate => 3-Dehydroquinate + hydrogenphosphate  (cytosol)
   Genes: aroB [WP_009893310.1] or QAB_RS0211640
   MetaNetX MNXR1594

3. 3-dehydroquinate dehydratase, irreversible (DHQTi), EC 4.2.1.10
   3-Dehydroquinate => 3-Dehydroshikimate + Water  (cytosol)
   Genes: QAB_RS0213415
   MetaNetX MNXR55233

4. shikimate dehydrogenase (SHK3Dr), EC 1.1.1.25
   3-Dehydroshikimate + proton + Nicotinamide adenine dinucleotide phosphate - reduced <=> Nicotinamide adenine dinucleotide phosphate + Shikimate  (cytosol)
   Genes: QAB_RS0211660 or QAB_RS0215990 or aroE [WP_004455017.1] or aroE [WP_003439416.1]
   MetaNetX MNXR55917

5. shikimate kinase (SHKK), EC 2.7.1.71
   ATP + Shikimate => ADP + proton + Shikimate 5-phosphate  (cytosol)
   Genes: 479831.4.1128_1.peg
   MetaNetX MNXR4842

6. 3-phosphoshikimate 1-carboxyvinyltransferase (PSCVT), EC 2.5.1.19
   Phosphoenolpyruvate + Shikimate 5-phosphate <=> 5-O-(1-Carboxyvinyl)-3-phosphoshikimate + hydrogenphosphate  (cytosol)
   Genes: 479831.4.1124.peg
   MetaNetX MNXR4464

7. chorismate synthase (CHORS), EC 4.2.3.5
   5-O-(1-Carboxyvinyl)-3-phosphoshikimate => chorismate + hydrogenphosphate  (cytosol)
   Genes: 479831.4.1125_9.peg
   MetaNetX MNXR1160

8. chorismate mutase (CHORM), EC 5.4.99.5
   chorismate => Prephenate  (cytosol)
   Genes: 479831.4.1126_10_13.peg or 479831.4.125_10.peg
   MetaNetX MNXR1159

9. L-arogenate:2-oxoglutarate aminotransferase (LARGNAT), EC 2.6.1.57
   L-Arogenate + Oxaloacetate <=> L-aspartate + Prephenate  (cytosol)
   Genes: 479831.4.1525_21.peg or 479831.4.1653_16_21.peg or 479831.4.1653_16_21.peg or 479831.4.1765_21.peg or 479831.4.1783_20.peg or 479831.4.2120_21_16.peg or 479831.4.2120_21_16.peg or 479831.4.248_21.peg or 479831.4.2626_21.peg or 479831.4.2817_21.peg or 479831.4.564_21.peg or 479831.4.712_20.peg
   MetaNetX MNXR8691

10. prephenate dehydratase (PPNDH), EC 4.2.1.51
   proton + Prephenate => Carbon dioxide + Water + keto-phenylpyruvate  (cytosol)
   Genes: 479831.4.1126_10_13.peg
   MetaNetX MNXR4404

11. indolepyruvate ferredoxin oxidoreductase (phenylpyvurate) (IOR2), EC 1.2.7.8
   Coenzyme A + Oxidized ferredoxin + proton + keto-phenylpyruvate <=> Carbon dioxide + Reduced ferredoxin + phenylacetyl-CoA(4-)  (cytosol)

12. Cinnamate reductase (CINNMRi)
   trans-Cinnamate + Reduced ferredoxin <=> Oxidized ferredoxin + Phenylpropanoate  (cytosol)

13. phenylacetate-CoA ligase (PACCOALr), EC 6.2.1.30
   ATP + Coenzyme A + phenylacetate <=> AMP + phenylacetyl-CoA(4-) + Diphosphate  (cytosol)

14. Phenylalanine Transaminase (PHETA1), EC 2.6.1.1, 2.6.1.42, 2.6.1.5, 2.6.1.57, 2.6.1.58, 2.6.1.9
   2-Oxoglutarate + L-phenylalanine <=> L-glutamate + keto-phenylpyruvate  (cytosol)
   Genes: 479831.4.1525_21.peg or 479831.4.1653_16_21.peg or 479831.4.1653_16_21.peg or 479831.4.1765_21.peg or 479831.4.1783_20.peg or 479831.4.2120_21_16.peg or 479831.4.2120_21_16.peg or 479831.4.248_21.peg or 479831.4.2626_21.peg or 479831.4.2817_21.peg or 479831.4.564_21.peg or 479831.4.712_20.peg
   Rhea 25155; KEGG R00694; MetaNetX MNXR102631

15. Phenylpyruvate decarboxylase (PHPDC)
   proton + keto-phenylpyruvate => Carbon dioxide + phenylacetaldehyde  (cytosol)
   Genes: WP_009897704.1

16. Phenyllactate oxidoreductase (PLACOR), EC 1.1.1.222, 1.1.1.237
   Nicotinamide adenine dinucleotide + Phenyllactate <=> proton + Nicotinamide adenine dinucleotide - reduced + keto-phenylpyruvate  (cytosol)

17. 2-hydroxy-6-ketonona-2,4-dienedioic acid hydrolase (HKNDDH), EC 3.7.1.-
   Water + 2-Hydroxy-6-oxonona-2,4-diene-1,9-dioate => proton + 2-Oxopent-4-enoate + Succinate  (cytosol)
   Genes: QAB_RS0219785
   MetaNetX MNXR71753

18. 2-hydroxy-6-ketononotrienedioate hydrolase (HKNTDH), EC 3.7.1.14
   Water + 2-hydroxy-6-ketononatrienedioate => Fumarate + proton + 2-Oxopent-4-enoate  (cytosol)
   Genes: QAB_RS0219785
   MetaNetX MNXR79300

19. phenylacrylic acid decarboxylase (PADCL)
   trans-4-coumarate + proton <=> 4-Vinylphenol + Carbon dioxide  (cytosol)
   Genes: WP_009897704.1

20. Phenyllactate dehydratase (PLACD)
   Phenyllactate => trans-Cinnamate + Water  (cytosol)